Alanine and Aspartate Metabolism in Escherichia coli str. K-12 substr. MG1655
Subsystem of leu_ana (SBRG/MetPath), a genome-scale metabolic model of Escherichia coli str. K-12 substr. MG1655. It holds 9 reactions and 12 genes.

reaction | equation | compartment | EC | gene rule | PMID
ALAR: Alanine racemase | L-Alanine ⇌ D-Alanine | cytosol | 5.1.1.1 | dadX or alr | -
DAAD: D-Amino acid dehydrogenase | D-Alanine + Flavin adenine dinucleotide oxidized + H2O → Flavin adenine dinucleotide reduced + Ammonium + Pyruvate | cytosol | 1.4.99.1 | dadA | -
ALATA_L: L-alanine transaminase | 2-Oxoglutarate + L-Alanine ⇌ L-Glutamate + Pyruvate | cytosol | 2.6.1.2 | alaA or alaC | -
ASPTA: Aspartate transaminase | 2-Oxoglutarate + L-Aspartate ⇌ L-Glutamate + Oxaloacetate | cytosol | 2.6.1.1 | aspC | -
ASNNpp: L-asparaginase | L-Asparagine + H2O → L-Aspartate + Ammonium | periplasm | 3.5.1.1, 3.5.1.38, 3.5.5.4 | ansB | -
ASNN: L-asparaginase | L-Asparagine + H2O → L-Aspartate + Ammonium | cytosol | 3.5.1.1, 3.5.1.38, 3.5.5.4 | ansA or iaaA | -
ASNS1: Asparagine synthase (glutamine-hydrolysing) | L-Aspartate + ATP + L-Glutamine + H2O → AMP + L-Asparagine + L-Glutamate + H+ + Diphosphate | cytosol | 6.3.5.4 | asnB | -
ASNS2: Asparagine synthetase | L-Aspartate + ATP + Ammonium → AMP + L-Asparagine + H+ + Diphosphate | cytosol | 6.3.1.1, 6.3.5.4 | asnA | -
ASPT: L-aspartase | L-Aspartate → Fumarate + Ammonium | cytosol | 4.3.1.1 | aspA | -